One subsystem of filtered-Reactions.tbl (DriesClose/Validation-PaRMMoSaHN), a genome-scale metabolic model of an organism or community that the file does not name: 3 reactions and 3 genes.

reaction | equation | compartment | EC | gene rule | PMID
ATP:L-aspartate 4-phosphotransferase | ATP + L-Aspartate <=> ADP + 4-Phospho-L-aspartate | cytosol | 2.7.2.4 | MAHDIM_04450 | -
L-Aspartate-4-semialdehyde:NADP+ oxidoreductase (phosphorylating) | Phosphate + NADP + L-Aspartate4-semialdehyde <=> H+ + NADPH + 4-Phospho-L-aspartate | cytosol | 1.2.1.11 | MAHDIM_09135 | -
L-2,4-diaminobutyrate:2-oxoglutarate 4-aminotransferase | L-Glutamate + L-Aspartate4-semialdehyde <=> 2-Oxoglutarate + L-2,4-Diaminobutyrate | cytosol | 2.6.1.76 | MAHDIM_04745 | -

Genes: MAHDIM_04450, MAHDIM_09135, MAHDIM_04745

Subsystem: norspermidine biosynthesis